Methylglyoxal Metabolism in an organism or community that the file does not name
Subsystem of iECIAI39_1322 (pascalaldo/bigg_models_data), a genome-scale metabolic model of an organism or community that the file does not name. It holds 9 reactions and 8 genes.

reaction | equation | compartment | EC | gene rule | PMID
Aminoacetone:oxygen oxidoreductase(deaminating)(flavin-containing) | Aminoacetone + O2 + H2O -> Hydrogen peroxide + Methylglyoxal + Ammonium | cytosol | 1.4.3.21, 1.4.3.4, 1.4.3.6 | - | -
aldose reductase (methylglyoxal) | NADPH + Methylglyoxal + H+ -> NADP+ + Acetol | cytosol | 1.1.1, 1.1.1.- | ECIAI39_3506 or ECIAI39_0442 or ECIAI39_1272 or ECIAI39_3497 | -
glyoxalase III | Methylglyoxal + H2O -> D-Lactate + H+ | cytosol | 4.2.1.130 | - | -
D-Lactaldehyde:NAD+ 1-oxidoreductase | Methylglyoxal + H+ + NADH -> NAD+ + D-Lactaldehyde | cytosol | 1.1.1.78, 1.1.1.79 | ECIAI39_3043 | -
lacaldehyde reductase (R-propane-1,2-diol forming) | H+ + NADH + D-Lactaldehyde <-> NAD+ + (R)-Propane-1,2-diol | cytosol | 1.1.1.77 | - | -
L-Lactaldehyde:NADP+ 1-oxidoreductase | NADPH + Methylglyoxal + H+ -> L-Lactaldehyde + NADP+ | cytosol | 1.1.1.283, 1.2.1.49 | - | -
lactoylglutathione lyase | Methylglyoxal + Reduced glutathione -> (R)-S-Lactoylglutathione | cytosol | 4.4.1.5 | ECIAI39_1405 | -
hydroxyacylglutathione hydrolase | (R)-S-Lactoylglutathione + H2O -> D-Lactate + H+ + Reduced glutathione | cytosol | 3.1.2.6 | ECIAI39_0437 | -
methylglyoxal synthase | Dihydroxyacetone phosphate -> Methylglyoxal + Phosphate | cytosol | 4.2.3.3 | ECIAI39_2183 | -

Genes: ECIAI39_3506, ECIAI39_0442, ECIAI39_1272, ECIAI39_3497, ECIAI39_0437, ECIAI39_3043, ECIAI39_1405, ECIAI39_2183